A KEGG organism pathway
Organism: Cutibacterium acnes KCOM 1861 (= ChDC B594) (Prokaryotes > Bacteria > Actinomycetota > Cutibacterium)
Derived from the reference map by orthology, which does not show that the pathway is active here.

## Reaction sequence 1
1. Propanoyl-CoA => (S)-Methylmalonyl-CoA. ATP + Propanoyl-CoA + HCO3- <=> ADP + Orthophosphate + (S)-Methylmalonyl-CoA (R01859, EC 6.4.1.3). Catalysed by acetyl-CoA/propionyl-CoA/long-chain acyl-CoA carboxylase, biotin carboxylase, biotin carboxyl carrier protein: RN83_08920; propionyl-CoA/long-chain acyl-CoA carboxylase carboxyl transferase subunit: RN83_08870.
2. (S)-Methylmalonyl-CoA <=> (R)-Methylmalonyl-CoA. (R)-Methylmalonyl-CoA <=> (S)-Methylmalonyl-CoA (R02765, EC 5.1.99.1). Catalysed by methylmalonyl-CoA/ethylmalonyl-CoA epimerase: RN83_05890.
3. (R)-Methylmalonyl-CoA <=> Succinyl-CoA (R00833, EC 5.4.99.2). Catalysed by methylmalonyl-CoA mutase: RN83_03545, RN83_03550.

## Further reactions
L-Leucine <=> 4-Methyl-2-oxopentanoate. L-Leucine + 2-Oxoglutarate <=> 4-Methyl-2-oxopentanoate + L-Glutamate (R01090, EC 2.6.1.42). Catalysed by branched-chain amino acid aminotransferase: RN83_07285.
4-Methyl-2-oxopentanoate + Thiamin diphosphate => 3-Methyl-1-hydroxybutyl-ThPP. 4-Methyl-2-oxopentanoate + Thiamin diphosphate <=> 3-Methyl-1-hydroxybutyl-ThPP + CO2 (R07601, EC 1.2.4.4). Catalysed by 2-oxoisovalerate dehydrogenase E1 component subunit alpha: RN83_10680; 2-oxoisovalerate dehydrogenase E1 component subunit beta: RN83_10675.
3-Methyl-1-hydroxybutyl-ThPP + Enzyme N6-(lipoyl)lysine <=> [Dihydrolipoyllysine-residue (2-methylpropanoyl)transferase] S-(3-methylbutanoyl)dihydrolipoyllysine + Thiamin diphosphate (R07602, EC 1.2.4.4). Catalysed by 2-oxoisovalerate dehydrogenase E1 component subunit alpha: RN83_10680; 2-oxoisovalerate dehydrogenase E1 component subunit beta: RN83_10675.
[Dihydrolipoyllysine-residue (2-methylpropanoyl)transferase] S-(3-methylbutanoyl)dihydrolipoyllysine => 3-Methylbutanoyl-CoA + Enzyme N6-(dihydrolipoyl)lysine. 3-Methylbutanoyl-CoA + Enzyme N6-(dihydrolipoyl)lysine <=> CoA + [Dihydrolipoyllysine-residue (2-methylpropanoyl)transferase] S-(3-methylbutanoyl)dihydrolipoyllysine (R04097, EC 2.3.1.168). Catalysed by 2-oxoisovalerate dehydrogenase E2 component (dihydrolipoyl transacylase): RN83_10670.
Enzyme N6-(dihydrolipoyl)lysine => Enzyme N6-(lipoyl)lysine. Enzyme N6-(dihydrolipoyl)lysine + NAD+ <=> Enzyme N6-(lipoyl)lysine + NADH + H+ (R07618, EC 1.8.1.4). Catalysed by dihydrolipoyl dehydrogenase: RN83_06520.
3-Methyl-2-oxobutanoic acid + Thiamin diphosphate => 2-Methyl-1-hydroxypropyl-ThPP. 3-Methyl-2-oxobutanoic acid + Thiamin diphosphate <=> 2-Methyl-1-hydroxypropyl-ThPP + CO2 (R07599, EC 1.2.4.4). Catalysed by 2-oxoisovalerate dehydrogenase E1 component subunit alpha: RN83_10680; 2-oxoisovalerate dehydrogenase E1 component subunit beta: RN83_10675.
2-Methyl-1-hydroxypropyl-ThPP + Enzyme N6-(lipoyl)lysine <=> [Dihydrolipoyllysine-residue (2-methylpropanoyl)transferase] S-(2-methylpropanoyl)dihydrolipoyllysine + Thiamin diphosphate (R07600, EC 1.2.4.4). Catalysed by 2-oxoisovalerate dehydrogenase E1 component subunit alpha: RN83_10680; 2-oxoisovalerate dehydrogenase E1 component subunit beta: RN83_10675.
(S)-3-Methyl-2-oxopentanoic acid + Thiamin diphosphate => 2-Methyl-1-hydroxybutyl-ThPP. (S)-3-Methyl-2-oxopentanoic acid + Thiamin diphosphate <=> 2-Methyl-1-hydroxybutyl-ThPP + CO2 (R07603, EC 1.2.4.4). Catalysed by 2-oxoisovalerate dehydrogenase E1 component subunit alpha: RN83_10680; 2-oxoisovalerate dehydrogenase E1 component subunit beta: RN83_10675.
Enzyme N6-(lipoyl)lysine + 2-Methyl-1-hydroxybutyl-ThPP => [Dihydrolipoyllysine-residue (2-methylpropanoyl)transferase] S-(2-methylbutanoyl)dihydrolipoyllysine + Thiamin diphosphate. 2-Methyl-1-hydroxybutyl-ThPP + Enzyme N6-(lipoyl)lysine <=> [Dihydrolipoyllysine-residue (2-methylpropanoyl)transferase] S-(2-methylbutanoyl)dihydrolipoyllysine + Thiamin diphosphate (R07604, EC 1.2.4.4). Catalysed by 2-oxoisovalerate dehydrogenase E1 component subunit alpha: RN83_10680; 2-oxoisovalerate dehydrogenase E1 component subunit beta: RN83_10675.
[Dihydrolipoyllysine-residue (2-methylpropanoyl)transferase] S-(2-methylbutanoyl)dihydrolipoyllysine => (S)-2-Methylbutanoyl-CoA + Enzyme N6-(dihydrolipoyl)lysine. (S)-2-Methylbutanoyl-CoA + Enzyme N6-(dihydrolipoyl)lysine <=> CoA + [Dihydrolipoyllysine-residue (2-methylpropanoyl)transferase] S-(2-methylbutanoyl)dihydrolipoyllysine (R03174, EC 2.3.1.168). Catalysed by 2-oxoisovalerate dehydrogenase E2 component (dihydrolipoyl transacylase): RN83_10670.
[Dihydrolipoyllysine-residue (2-methylpropanoyl)transferase] S-(2-methylpropanoyl)dihydrolipoyllysine => 2-Methylpropanoyl-CoA + Enzyme N6-(dihydrolipoyl)lysine. 2-Methylpropanoyl-CoA + Enzyme N6-(dihydrolipoyl)lysine <=> CoA + [Dihydrolipoyllysine-residue (2-methylpropanoyl)transferase] S-(2-methylpropanoyl)dihydrolipoyllysine (R02662, EC 2.3.1.168). Catalysed by 2-oxoisovalerate dehydrogenase E2 component (dihydrolipoyl transacylase): RN83_10670.
L-Valine <=> 3-Methyl-2-oxobutanoic acid. L-Valine + 2-Oxoglutarate <=> 3-Methyl-2-oxobutanoic acid + L-Glutamate (R01214, EC 2.6.1.42). Catalysed by branched-chain amino acid aminotransferase: RN83_07285.
2-Methyl-3-oxopropanoate => Propanoyl-CoA. 2-Methyl-3-oxopropanoate + CoA + NAD+ <=> Propanoyl-CoA + CO2 + NADH + H+ (R00922, EC 1.2.1.27). Catalysed by malonate-semialdehyde dehydrogenase (acetylating) / methylmalonate-semialdehyde dehydrogenase: RN83_02795.
L-Isoleucine <=> (S)-3-Methyl-2-oxopentanoic acid. L-Isoleucine + 2-Oxoglutarate <=> (S)-3-Methyl-2-oxopentanoic acid + L-Glutamate (R02199, EC 2.6.1.42). Catalysed by branched-chain amino acid aminotransferase: RN83_07285.

The pathway described above: Valine, leucine and isoleucine degradation - Cutibacterium acnes KCOM 1861 (= ChDC B594)
KEGG pathway cacn00280
Class: Metabolism > Amino acid metabolism
